One subsystem of AGORA2 Streptococcus agalactiae CCUG 37742, a genome-scale metabolic model of Streptococcus agalactiae CCUG 37742, version 2.01: 3 reactions and 7 genes.

- Glycodeoxycholic Acid + Water → deoxycholic acid + Glycine + proton in the extracellular space. Glycodeoxycholate hydrolysis by bile salt hydrolase (EC 3.5.1.24), encoded by WP_001254339.1 or SAG0065_RS120495 or SAG0065_RS119930 or QOR44_RS09060 or QOR44_RS00735 or WP_001866146.1.
- 3alpha,7alpha,12alpha,24-Tetrahydroxy-5beta-cholestanoyl-CoA + Nicotinamide adenine dinucleotide ⇌ 3alpha,7alpha,12alpha-trihydroxy-24-oxo-5beta-cholestan-26-oyl-CoA(4-) + proton + Nicotinamide adenine dinucleotide - reduced in the cytosol. rxn03289, encoded by SAG0065_RS117010.
- Water + Taurodeoxycholic acid → deoxycholic acid + Taurine in the extracellular space. Taurodeoxycholate hydrolysis by bile salt hydrolase (EC 3.5.1.24), encoded by SAG0065_RS119930 or SAG0065_RS120495 or WP_001254339.1 or QOR44_RS09060 or QOR44_RS00735 or WP_001866146.1.

Genes: WP_001254339.1, SAG0065_RS120495, SAG0065_RS119930, QOR44_RS09060, QOR44_RS00735, WP_001866146.1, SAG0065_RS117010

Subsystem: Bile acid metabolism